EMBL GEMs Phaeobacter gallaeciensis JL2886: Reactions with no subsystem
Organism: Phaeobacter gallaeciensis JL2886
17 reactions and 12 genes.

1. Alcohol dehydrogenase (propanol) (ALCD3), EC 1.1.1.202
   NAD+ + 1-Propanol ⇌ H+ + NADH + Propanal  (cytosol)
   Genes: WP_065271753.1

2. Arsenate reductase (thioredoxin) (ASR2), EC 1.20.4.4
   Arsenate + Reduced thioredoxin → Arsenite + H2O + Oxidized thioredoxin  (cytosol)
   Genes: WP_065270959.1

3. 3 hydroxyacyl CoA dehydratase  3 hydroxydodecanoyl CoA (ECOAH5_2)
   (S)-3-Hydroxydodecanoyl-CoA ⇌ H2O + Trans Dodec 2 enoyl CoA  (cytosol)
   Genes: WP_065270290.1 or WP_065270939.1

4. Glutaredoxin reductase (GRXR), EC 1.8.4.2
   Glutaredoxin (oxidized) + 2 Reduced glutathione → Glutaredoxin (reduced) + Oxidized glutathione  (cytosol)
   Genes: WP_065273656.1

5. SCYSSL (SCYSSL_1)
   2 Reduced glutathione + S-Sulfo-L-cysteine ⇌ L-Cysteine + Oxidized glutathione + H+ + Sulfite  (cytosol)

6. Cysteine lyase (nadph) (CYSLY3)
   L-Cysteine + H+ + NADPH → L-Alanine + Hydrogen sulfide + NADP+  (cytosol)
   Genes: WP_065272817.1

7. Biomass reaction (Growth)
   0.000215957 10-Formyltetrahydrofolate + 0.497466 L-Alanine + 0.000215957 S-Adenosyl-L-methionine + 0.286451 L-Arginine + 0.233442 L-Asparagine + 0.233442 L-Aspartate + 52.4155 ATP + 0.00504062 Calcium + 0.00504062 Chloride + 0.000557809 CoA + 9.68419e-05 Co2+ + 0.129292 CTP + 0.000686609 Cu2+ + 0.0886878 L-Cysteine + 0.0253397 DATP + 0.0261638 DCTP + 0.0261638 DGTP + 0.0253397 DTTP + 0.000215957 FAD + 0.00650293 Fe2+ + 0.00756142 Fe3+ + 0.254849 L-Glutamine + 0.254849 L-Glutamate + 0.59329 Glycine + 0.208303 GTP + 47.0666 H2O + 0.0917461 L-Histidine + 0.281354 L-Isoleucine + 0.189029 Potassium + 0.436303 L-Leucine + 0.332324 L-Lysine + 0.148832 L-Methionine + 0.00840103 Magnesium + 0.000215957 5,10-Methylenetetrahydrofolate + 0.000669178 Mn2+ + 9.68419e-05 Menaquinol 8 + 0.00177318 NAD+ + 0.000432883 NADP+ + 0.179414 L-Phenylalanine + 0.214074 L-Proline + 0.000215957 Pyridoxal 5'-phosphate + 0.000215957 Riboflavin + 0.208977 L-Serine + 0.004201 Sulfate + 0.000215957 5,6,7,8-Tetrahydrofolate + 0.000215957 Thiamine diphosphate + 0.245675 L-Threonine + 0.0550478 L-Tryptophan + 0.133541 L-Tyrosine + 0.0968419 Undecaprenyl-diphospho-N-acetylmuramoyl-(N-acetylglucosamine)-L-ala-D-glu-meso-2,6-diaminopimeloyl-D-ala-D-ala + 0.139553 UTP + 0.409798 L-Valine + 0.000330231 Zinc → 52.2462 ADP + 52.2462 H+ + 52.242 Phosphate + 0.749462 Diphosphate  (cytosol)

8. 3 hydroxyacyl CoA dehydrogenase  acetoacetyl CoA (HACD1_2)
   Acetoacetyl-CoA + H+ + NADH ⇌ NAD+ + S 3 Hydroxybutyryl CoA  (cytosol)
   Genes: WP_065271508.1

9. 3 hydroxyacyl CoA dehydratase  3 hydroxybutanoyl CoA (ECOAH1_2)
   S 3 Hydroxybutyryl CoA ⇌ Crotonoyl-CoA + H2O  (cytosol)
   Genes: WP_065270290.1 or WP_065270939.1

10. IMP cyclohydrolase (ICH), EC 3.5.4.10
   5-Formamido-1-(5-phospho-D-ribosyl)imidazole-4-carboxamide → H2O + IMP  (cytosol)
   Genes: WP_065271807.1

11. 3-ketoacyl-CoA thiolase (KAT2), EC 2.3.1.9
   3-Oxohexanoyl-CoA + CoA → Acetyl-CoA + Butanoyl-CoA  (cytosol)
   Genes: WP_065273626.1

12. Hydroxymethylglutaryl CoA synthase (ir) (HMGCOASi), EC 2.3.3.10
   Acetoacetyl-CoA + Acetyl-CoA + H2O → CoA + H+ + Hydroxymethylglutaryl CoA  (cytosol)

13. Phosphoglycerate kinase (PGK_1)
   3-Phospho-D-glyceroyl phosphate + ADP ⇌ 3-Phospho-D-glycerate + ATP  (cytosol)
   Genes: WP_065270394.1

14. Phosphoglycerate mutase (PGM_1), EC 5.4.2.12
   3-Phospho-D-glycerate ⇌ D-Glycerate 2-phosphate  (cytosol)
   Genes: WP_065272288.1

15. Cystathionine g lyase (CYSTGL_1)
   H2O + L Cystathionine → 2-Oxobutanoate + L-Cysteine + Ammonium  (cytosol)
   Genes: WP_065270277.1

16. Cystathionine b lyase (CYSTL_1)
   H2O + L Cystathionine → L-Homocysteine + Ammonium + Pyruvate  (cytosol)
   Genes: WP_065270277.1

17. Cystathionine b synthase (CYSTS_2)
   L-Homocysteine + L-Serine → H2O + L Cystathionine  (cytosol)